Andres (Talon-Jost/SynCom): acetate conversion to acetyl-CoA
Organism: an organism or community that the file does not name
3 reactions and 5 genes.

1. Acetate:CoA ligase (AMP-forming), EC 6.2.1.1
   ATP + CoA + Acetate -> PPi + H+ + AMP + Acetyl-CoA  (cytosol)
   Genes: gnl_DSMZ_unitig_0_quiver_consensus_3045587_3047449 or gnl_DSMZ_unitig_0_quiver_consensus_3622941_3621409 or gnl_DSMZ_unitig_0_quiver_consensus_4134854_4136794 or gnl_DSMZ_unitig_0_quiver_consensus_5189899_5187956 or gnl_DSMZ_unitig_0_quiver_consensus_6034804_6036738

2. ATP:acetate adenylyltransferase, EC 6.2.1.1
   ATP + Acetate -> PPi + Acetyl adenylate  (cytosol)
   Genes: gnl_DSMZ_unitig_0_quiver_consensus_3045587_3047449 or gnl_DSMZ_unitig_0_quiver_consensus_3622941_3621409 or gnl_DSMZ_unitig_0_quiver_consensus_4134854_4136794 or gnl_DSMZ_unitig_0_quiver_consensus_5189899_5187956 or gnl_DSMZ_unitig_0_quiver_consensus_6034804_6036738

3. acetyl adenylate:CoA acetyltransferase, EC 6.2.1.1
   CoA + Acetyl adenylate -> H+ + AMP + Acetyl-CoA  (cytosol)
   Genes: gnl_DSMZ_unitig_0_quiver_consensus_3045587_3047449 or gnl_DSMZ_unitig_0_quiver_consensus_3622941_3621409 or gnl_DSMZ_unitig_0_quiver_consensus_4134854_4136794 or gnl_DSMZ_unitig_0_quiver_consensus_5189899_5187956 or gnl_DSMZ_unitig_0_quiver_consensus_6034804_6036738

Genes: gnl_DSMZ_unitig_0_quiver_consensus_3045587_3047449, gnl_DSMZ_unitig_0_quiver_consensus_3622941_3621409, gnl_DSMZ_unitig_0_quiver_consensus_4134854_4136794, gnl_DSMZ_unitig_0_quiver_consensus_5189899_5187956, gnl_DSMZ_unitig_0_quiver_consensus_6034804_6036738